One subsystem of Lactobacillus plantarum strain FlyG11.1.6 (Tjmoutinho/Lactobacillus), a genome-scale metabolic model of Lactiplantibacillus plantarum: 11 reactions and 8 genes.
The model file names no subsystems; reactions are grouped by the subsystem or pathway that their identifiers have in BiGG, VMH, KEGG or MetaCyc, so a group may be only a fragment of its pathway.

1. ATP:pantothenate 4'-phosphotransferase, EC 2.7.1.33
   ATP + PAN ⇌ ADP + H+ + 4-phosphopantothenate  (cytosol)
   Genes: 1590_._613_._peg_._2789 or 1590_._613_._peg_._2789

2. (R)-4'-Phosphopantothenate:L-cysteine ligase, EC 6.3.2.5
   CTP + L-Cysteine + 4-phosphopantothenate → PPi + CMP + 2 H+ + (R)-4'-Phosphopantothenoyl-L-cysteine  (cytosol)
   Genes: 1590_._613_._peg_._419

3. ATP:pantothenate 4'-phosphotransferase, EC 2.7.1.33
   ATP + N-Pantothenoylcysteine ⇌ ADP + H+ + (R)-4'-Phosphopantothenoyl-L-cysteine  (cytosol)
   Genes: 1590_._613_._peg_._2789

4. N-[(R)-4'-Phosphopantothenoyl]-L-cysteine carboxy-lyase, EC 4.1.1.36
   H+ + (R)-4'-Phosphopantothenoyl-L-cysteine → CO2 + Phosphopantetheine  (cytosol)
   Genes: 1590_._613_._peg_._419 and 1590_._613_._peg_._419

5. ATP:pantetheine-4'-phosphate adenylyltransferase, EC 2.7.7.3
   ATP + Phosphopantetheine ⇌ PPi + Dephospho-CoA  (cytosol)
   Genes: 1590_._613_._peg_._1428

6. ATP:dephospho-CoA 3'-phosphotransferase, EC 2.7.1.24
   ATP + Dephospho-CoA → ADP + CoA + H+  (cytosol)
   Genes: 1590_._613_._peg_._520

7. ATP:pantothenate 4'-phosphotransferase, EC 2.7.1.33, 2.7.1.34
   ATP + Pantetheine ⇌ ADP + H+ + Phosphopantetheine  (cytosol)
   Genes: 1590_._613_._peg_._2789

8. (R)-4'-Phosphopantothenate:L-cysteine ligase, EC 6.3.2.5, 6.3.2.51
   ATP + L-Cysteine + 4-phosphopantothenate → PPi + AMP + 2 H+ + (R)-4'-Phosphopantothenoyl-L-cysteine  (cytosol)
   Genes: 1590_._613_._peg_._419

9. (R)-Pantoate:NADP+ 2-oxidoreductase, EC 1.1.1.169
   NADP + Pantoate ⇌ NADPH + H+ + 2-Dehydropantoate  (cytosol)
   Genes: (1590_._613_._peg_._1568 or 1590_._613_._peg_._1819 or 1590_._613_._peg_._3068) or (1590_._613_._peg_._1568 or 1590_._613_._peg_._1819 or 1590_._613_._peg_._3068)

10. 5,10-Methylenetetrahydrofolate:3-methyl-2-oxobutanoate hydroxymethyltransferase, EC 2.1.2.11
   H2O + 3-Methyl-2-oxobutanoate + 5-10-Methylenetetrahydrofolate ⇌ Tetrahydrofolate + 2-Dehydropantoate  (cytosol)
   Genes: 1590_._613_._peg_._3135

11. CoA:apo-[acyl-carrier-protein] pantetheinephosphotransferase, EC 2.7.8.-, 2.7.8.7
   CoA + apo-ACP → Adenosine 3-5-bisphosphate + ACP  (cytosol)

Subsystem: Pantothenate and CoA biosynthesis